A KEGG organism pathway
Organism: Lachnospiraceae bacterium oral taxon 500 (Prokaryotes > Bacteria > Clostridia > unclassified Lachnospiraceae)
The steps and any description are KEGG's general ones. This genome's genes are matched to them by orthology.

Reactions:
* Shikimate => Shikimate 3-phosphate. ATP + Shikimate <=> ADP + Shikimate 3-phosphate (R02412, EC 2.7.1.71). Catalysed by shikimate kinase: C3V36_09150, C3V36_13765.
* Indoleglycerol phosphate <=> L-Tryptophan. L-Serine + Indoleglycerol phosphate <=> L-Tryptophan + D-Glyceraldehyde 3-phosphate + H2O (R02722, EC 4.2.1.20). Catalysed by tryptophan synthase alpha chain: C3V36_01710, C3V36_06455.
* Phenylpyruvate <=> L-Phenylalanine. L-Phenylalanine + 2-Oxoglutarate <=> Phenylpyruvate + L-Glutamate (R00694, EC 2.6.1.1). Catalysed by aspartate aminotransferase: C3V36_00840; aspartate aminotransferase: C3V36_04485.
* 3-(4-Hydroxyphenyl)pyruvate <=> L-Tyrosine. L-Tyrosine + 2-Oxoglutarate <=> 3-(4-Hydroxyphenyl)pyruvate + L-Glutamate (R00734, EC 2.6.1.1). Catalysed by aspartate aminotransferase: C3V36_00840; aspartate aminotransferase: C3V36_04485.
* Indoleglycerol phosphate <=> Indole. Indoleglycerol phosphate <=> Indole + D-Glyceraldehyde 3-phosphate (R02340, EC 4.2.1.20). Catalysed by tryptophan synthase alpha chain: C3V36_01710, C3V36_06455.
* Indole => L-Tryptophan. L-Serine + Indole <=> L-Tryptophan + H2O (R00674, EC 4.2.1.20). Catalysed by tryptophan synthase alpha chain: C3V36_01710, C3V36_06455.

Name of this pathway: Phenylalanine, tyrosine and tryptophan biosynthesis - Lachnospiraceae bacterium oral taxon 500
KEGG pathway lbw00400
Class: Metabolism > Amino acid metabolism
